Others in Salmonella enterica subsp enterica serovar Newport str CVM 19536
Subsystem of AGORA2 Salmonella enterica subsp enterica serovar Newport str CVM 19536, a genome-scale metabolic model of Salmonella enterica subsp enterica serovar Newport str CVM 19536, version 2.01. It holds 8 reactions and 12 genes.

1. Carnityl-CoA dehydratse (CRNCDH), EC 4.2.1.149
   L-Carnitinyl-CoA ⇌ crotonobetainyl-CoA + H2O  (cytosol)
   Genes: WP_000004381.1 or SEEN536_RS40050

2. 2,3-dihydroxybenzoate adenylate synthase (DHBS), EC 2.7.7.58
   2,3-Dihydroxybenzoate + ATP + H+ → (2,3-Dihydroxybenzoyl)adenylate + Diphosphate  (cytosol)
   Genes: SEEN536_RS38940

3. Malonate decarboxylase (MALDC), EC 4.1.1.89
   Malonate + H+ → Acetate + CO2  (cytosol)
   Genes: unknown genes and WP_000679050.1 and unknown gene

4. Protein arginine iminohydrolase (PARGIH)
   L-Arginyl-Protein + H2O + H+ ⇌ Ammonium + Protein L-citrulline  (cytosol)
   Genes: WP_000764658.1 or SEEN536_RS40360

5. NADPH protein-disulfide oxidoreductase (PRODTHLOX)
   NADP+ + Protein dithiol ⇌ H+ + NADPH + Protein disulfide  (cytosol)
   Genes: SEEN536_RS39705

6. Tricarballylate oxidase (TCBO)
   Ubiquinone-8 + Tricarballylate → cis-Aconitate + Ubiquinol-8  (cytosol)
   Genes: SEEN536_RS43885 and SEEN536_RS43880

7. triphosphoribosyl-dephospho-CoA synthase (TPRDPCOAS)
   ATP + Dephospho-CoA + H+ ⇌ Adenine + 2-(5-triphosphoribosyl)-3-dephospho-CoA  (cytosol)
   Genes: WP_000706208.1 or SEEN536_RS25590

8. Peptide-methionine thioredoxin-disulfide S-oxidoreductase (TRDOXOX)
   H2O + Peptide-L-methionine + Oxidized thioredoxin ⇌ Peptide-L-methionine (R)-S-oxide + Reduced thioredoxin  (cytosol)
   Genes: SEEN536_RS36925

Genes: WP_000004381.1, SEEN536_RS40050, SEEN536_RS38940, WP_000679050.1, WP_000764658.1, SEEN536_RS40360, SEEN536_RS39705, SEEN536_RS43885, SEEN536_RS43880, WP_000706208.1, SEEN536_RS25590, SEEN536_RS36925